NT5019 (franciscozorrilla/melanie_screen_GEMs): Amino acids and related molecules
Organism: an organism or community that the file does not name
5 reactions and 2 genes.
The model file names no subsystems; reactions are grouped by the subsystem or pathway that their identifiers have in BiGG, VMH, KEGG or MetaCyc, so a group may be only a fragment of its pathway.

- L-Glutamine + 5-[(5-phospho-1-deoxyribulos-1-ylamino)methylideneamino]-1-(5-phosphoribosyl)imidazole-4-carboxamide -> 5-Amino-1-(5-Phospho-D-ribosyl)imidazole-4-carboxamide + D-erythro-1-(Imidazol-4-yl)glycerol 3-phosphate + L-Glutamate + 2 H+ in the cytosol. Imidazole glycerol 3 phosphate synthase (EC 2.4.2.-, 4.1.3.-, 4.3.2.), encoded by NZ_CP085932_1_1841.
- Reduced thioredoxin + L methionine R oxide -> H2O + L-Methionine + Oxidized thioredoxin in the cytosol. L methionine R oxide reductase  trdrd, no gene assigned.
- Reduced thioredoxin + L Methionine S oxide -> H2O + L-Methionine + Oxidized thioredoxin in the cytosol. L methionine S oxide reductase  trdrd (EC 1.8.4.13, 1.8.4.14), no gene assigned.
- H+ + H2O + 1-(5-Phosphoribosyl)-AMP -> 1-(5-Phosphoribosyl)-5-[(5-phosphoribosylamino)methylideneamino]imidazole-4-carboxamide in the cytosol. Phosphoribosyl AMP cyclohydrolase (EC 3.5.4.19), encoded by NZ_CP085932_1_1840.
- O-Succinyl-L-homoserine + Methanethiol -> H+ + L-Methionine + Succinate in the cytosol. O succinylhomoserine lyase  methanethiol (EC 4.2.99.9), no gene assigned.

Genes: NZ_CP085932_1_1841, NZ_CP085932_1_1840